Pathway: Sulfur cycle - Pseudomonas marginalis
KEGG pathway pmab01320
Organism: Pseudomonas marginalis (Prokaryotes > Bacteria > other Gammaproteobacteria > Pseudomonas)
The steps and any description are KEGG's general ones. This genome's genes are matched to them by orthology.
Only part of this genome's gene assignments is listed here.
Class: Pathway map

## Assimilatory sulfate reduction, sulfate => H2S (module M00176, complete in this genome)
1) Sulfate => Adenylyl sulfate. ATP + Sulfate <=> Diphosphate + Adenylyl sulfate (R00529, EC 2.7.7.4). Catalysed by bifunctional enzyme CysN/CysC: cysN (U0037_03825); sulfate adenylyltransferase subunit 2: cysD (U0037_03820).
2) Adenylyl sulfate => 3'-Phosphoadenylyl sulfate. ATP + Adenylyl sulfate <=> ADP + 3'-Phosphoadenylyl sulfate (R00509, EC 2.7.1.25). Catalysed by adenylylsulfate kinase: cysC (U0037_10540); bifunctional enzyme CysN/CysC: cysN.
3) 3'-Phosphoadenylyl sulfate => Sulfite. Reaction R02021.
4) Sulfite => Hydrogen sulfide. Reaction R00858 or R00859.

## Modules complete in this genome
  Cysteine biosynthesis, serine => cysteine (M00021)
  Assimilatory sulfate reduction, sulfate => H2S (M00176)
